filtered-Reactions.tbl (DriesClose/Validation-PaRMMoSaHN): PWY-8404
Organism: an organism or community that the file does not name
18 reactions and 8 genes.

reaction | equation | compartment | EC | gene rule | PMID
2-phospho-D-glycerate hydro-lyase (phosphoenolpyruvate-forming) | 2-Phospho-D-glycerate <=> H2O + Phosphoenolpyruvate | cytosol | 4.2.1.11 | KMAKEL_01770 or KMAKEL_20325 | -
ATP:pyruvate 2-O-phosphotransferase | H+ + ADP + Phosphoenolpyruvate => Pyruvate + ATP | cytosol | 2.7.1.40 | KMAKEL_13510 | -
GTP:pyruvate 2-O-phosphotransferase | H+ + Phosphoenolpyruvate + GDP => Pyruvate + GTP | cytosol | 2.7.1.40 | KMAKEL_13510 | -
CTP:pyruvate 2-O-phosphotransferase | H+ + Phosphoenolpyruvate + CDP => Pyruvate + CTP | cytosol | 2.7.1.40 | KMAKEL_13510 | -
UTP:pyruvate 2-O-phosphotransferase | H+ + UDP + Phosphoenolpyruvate => Pyruvate + UTP | cytosol | 2.7.1.40 | KMAKEL_13510 | -
ITP:pyruvate 2-O-phosphotransferase | H+ + Phosphoenolpyruvate + IDP => Pyruvate + ITP | cytosol | 2.7.1.40 | KMAKEL_13510 | -
dATP:pyruvate 2-O-phosphotransferase | H+ + Phosphoenolpyruvate + dADP => Pyruvate + dATP | cytosol | 2.7.1.40 | KMAKEL_13510 | -
dGTP:pyruvate 2-O-phosphotransferase | H+ + Phosphoenolpyruvate + dGDP => Pyruvate + dGTP | cytosol | 2.7.1.40 | KMAKEL_13510 | -
NTP:pyruvate O2-phosphotransferase | H+ + Phosphoenolpyruvate + NDP => Pyruvate + NTP | cytosol | 2.7.1.40 | KMAKEL_13510 | -
D-fructose-1,6-bisphosphate D-glyceraldehyde-3-phosphate-lyase (glycerone-phosphate-forming) | D-fructose-1,6-bisphosphate <=> Glycerone-phosphate + Glyceraldehyde3-phosphate | cytosol | 4.1.2.13, 4.1.2.7 | KMAKEL_03410 | -
D-glyceraldehyde-3-phosphate aldose-ketose-isomerase | Glyceraldehyde3-phosphate <=> Glycerone-phosphate | cytosol | 5.3.1.1 | KMAKEL_15715 | -
Sedoheptulose 1,7-bisphosphate D-glyceraldehyde-3-phosphate-lyase | Sedoheptulose 1,7-bisphosphate <=> Glycerone-phosphate + D-Erythrose4-phosphate | cytosol | 4.1.2.13, 4.1.2.7 | KMAKEL_03410 | -
D-Fructose 1-phosphate D-glyceraldehyde-3-phosphate-lyase | D-fructose-1-phosphate <=> Glycerone-phosphate + D-Glyceraldehyde | cytosol | 4.1.2.13, 4.1.2.7 | KMAKEL_03410 | -
beta-D-fructose-1,6-bisphosphate D-glyceraldehyde-3-phosphate-lyase (glycerone-phosphate-forming) | 1,6-di-O-phosphonato-beta-D-fructofuranose <=> Glycerone-phosphate + Glyceraldehyde3-phosphate | cytosol | 4.1.2.13, 4.1.2.7 | KMAKEL_03410 | -
D-Glyceraldehyde-3-phosphate:NAD+ oxidoreductase(phosphorylating) | Phosphate + NAD + Glyceraldehyde3-phosphate <=> H+ + NADH + 1,3-Bisphospho-D-glycerate | cytosol | 1.2.1.12 | KMAKEL_15705 | -
ATP:3-phospho-D-glycerate 1-phosphotransferase | ATP + 3-Phosphoglycerate <=> ADP + 1,3-Bisphospho-D-glycerate | cytosol | 2.7.2.3 | KMAKEL_15710 | -
2-Phospho-D-glycerate 2,3-phosphomutase | 2-Phospho-D-glycerate <=> 3-Phosphoglycerate | cytosol | 5.4.2.12 | KMAKEL_15750 | -
3-Phospho-D-erythronate hydro-lyase | 3-Phospho-D-erythronate <=> H2O + Phosphoenol-4-deoxy-3-tetrulosonate | cytosol | 4.2.1.11 | KMAKEL_01770 or KMAKEL_20325 | -